Pyrimidine catabolism in Escherichia coli KTE120
Subsystem of AGORA2 Escherichia coli KTE120, a genome-scale metabolic model of Escherichia coli KTE120, version 2.01. It holds 16 reactions and 19 genes.

- 2-Deoxy-5-hydroxymethylcytidine-5-diphosphate + ATP ⇌ 2-Deoxy-5-hydroxymethylcytidine-5-triphosphate + ADP in the cytosol. ATP:2-deoxy-5-hydroxymethylcytidine-5-diphosphate phosphotransferase, encoded by WP_000963837.1.
- cytosine + H2O + H+ → Ammonium + uracil in the cytosol. Cytosine Deaminase (EC 3.5.4.1), encoded by (WII_RS23975 or WP_001301240.1) or WP_001673529.1.
- phosphate + Uridine ⇌ alpha-D-Ribose 1-phosphate + uracil in the cytosol. Pyrimidine-Nucleoside Phosphorylase (Uracil) (EC 2.4.2.2, 2.4.2.3), encoded by WP_000045177.1 or WII_RS17690.
- dCTP + 2 H2O → dUMP + Ammonium + Diphosphate in the cytosol. dCTP aminohydrolase (dUMP-forming), encoded by WII_RS02385 or WP_000553555.1.
- dUMP + H2O → Deoxyuridine + phosphate in the cytosol. 5-Nucleotidase (dUMP) (EC 3.1.3.5, 3.1.3.89), encoded by WII_RS14280 or WII_RS23400.
- 5,6-dihydrouracil + H2O → N-carbamoyl-beta-alaninate + H+ in the cytosol. Dihydropyrimidinase (5, 6-Dihydrouracil) (EC 3.5.2.2), encoded by WII_RS16115.
- 5,6-dihydrothymine + H2O → 3-Ureidoisobutyrate + H+ in the cytosol. Dihydropyrimidinase (Dihydrothymine) (EC 3.5.2.2), encoded by WII_RS16115.
- dUTP + H2O → dUMP + H+ + Diphosphate in the cytosol. DUTP Diphosphatase (EC 3.6.1.-, 3.6.1.23, 3.6.1.9), encoded by (WP_000976070.1 or WII_RS18665) or (WP_001405697.1 or WP_001295291.1 or WII_RS21620).
- 5-Methylcytosine + H2O + H+ → Ammonium + Thymine in the cytosol. 5-Methylcytosine aminohydrolase (EC 3.5.4.1), encoded by (WP_001301240.1 or WII_RS23975) or WP_001673529.1.
- phosphate + Thymidine ⇌ 2-Deoxy-D-ribose 1-phosphate + Thymine in the cytosol. Thymidine Phosphorylase (EC 2.4.2.2, 2.4.2.4), encoded by WII_RS12980 or WP_000477811.1.
- H2O + UMP → phosphate + Uridine in the cytosol. 5-Nucleotidase (UMP) (EC 3.1.3.5), encoded by WII_RS14280.
- dCMP + H2O → Deoxycytidine + phosphate in the cytosol. 5-Nucleotidase (dCMP) (EC 3.1.3.5, 3.1.3.89), encoded by WII_RS14280.
- Deoxycytidine + H2O + H+ → Deoxyuridine + Ammonium in the cytosol. Deoxycytidine Deaminase (EC 3.5.4.5), encoded by (WP_000553555.1 or WII_RS02385) or WII_RS13065.
- CMP + H2O → Cytidine + phosphate in the cytosol. 5-Nucleotidase (CMP) (EC 3.1.3.5, 3.1.3.91), encoded by WII_RS14280.
- Cytidine + H2O + H+ → Ammonium + Uridine in the cytosol. Cytidine Deaminase (EC 3.5.4.5), encoded by (WP_000553555.1 or WII_RS02385) or WII_RS13065.
- dTMP + H2O → phosphate + Thymidine in the cytosol. 5-Nucleotidase (dTMP) (EC 3.1.3.35, 3.1.3.5, 3.1.3.89), encoded by WII_RS14280.